SRR9221974.asm1 (Gibbons-Lab/2021_microbiome_course_data): Polyprenyl Metabolism
Organism: an organism or community that the file does not name
6 reactions and 3 genes.
The model file names no subsystems; reactions are grouped by the subsystem or pathway that their identifiers have in BiGG, VMH, KEGG or MetaCyc, so a group may be only a fragment of its pathway.

reaction | equation | compartment | EC | gene rule | PMID
HMEDS | 2-C-methyl-D-erythritol 2,4-cyclodiphosphate + 2 Reduced ferredoxin -> 2 Oxidized ferredoxin + H2O + Hmbpp c | cytosol | - | k79_84_90 | -
HMEDR | 2 H+ + Hmbpp c + Nicotinamide adenine dinucleotide - reduced -> H2O + Isopentenyl diphosphate + Nicotinamide adenine dinucleotide | cytosol | - | - | -
DPPS: Decaprenyl synthase | Farnesyl diphosphate + 7 Isopentenyl diphosphate -> All trans Decaprenyl diphosphate + 7 Diphosphate | cytosol | 2.5.1.91 | k79_123_77 or k79_128_53 | -
UDPDPS: Undecaprenyl-diphosphate synthase | All trans Decaprenyl diphosphate + Isopentenyl diphosphate + H+ -> Diphosphate + Undecaprenyl diphosphate | cytosol | - | k79_128_53 | -
IPDPUDCT | Geranylgeranyl diphosphate + 7 Isopentenyl diphosphate + H+ -> 7 Diphosphate + Undecaprenyl diphosphate | cytosol | - | k79_128_53 | -
MECDPDH: 2C-methyl-D-erythritol 2,4 cyclodiphosphate dehydratase | 2-C-methyl-D-erythritol 2,4-cyclodiphosphate + H+ -> 1-hydroxy-2-methyl-2-(E)-butenyl 4-diphosphate + H2O | cytosol | - | k79_84_90 | -